One subsystem of Path2Models BMID000000140928, a genome-scale metabolic model of Prochlorococcus marinus (strain NATL2A): 1 reaction and 1 gene.
The model assigns no subsystems; reactions are grouped by the KEGG pathway of their KEGG reaction, so a group may be only a fragment of its pathway. Arrows are two-way because the pipeline did not curate directions.

- Dimethylallyl diphosphate + polynucleotide ⇌ diphosphate(3-) + tRNA containing 6-isopentenyladenosine in the intracellular. delta2-isopentenyl-diphosphate:tRNA isopentenyltransferase (EC 2.5.1.75, 2.5.1.8), encoded by PMN2A_1214. KEGG R01122.

Subsystem: Zeatin biosynthesis